AGORA2 Escherichia coli KTE114: Arginine and proline metabolism
Organism: Escherichia coli KTE114
35 reactions and 35 genes.

- 5-Deoxyadenosine + H2O => 5-deoxyribose + Adenine in the cytosol. 5-deoxyadenosine nuclosidase, no gene assigned.
- trans-Aconitate + S-Adenosyl-L-methionine => E-3-carboxy-2-pentenedioate 6-methyl ester + S-Adenosyl-L-homocysteine in the cytosol. Trans-aconitate methyltransferase (EC 2.1.1.144), encoded by WC5_RS05220.
- N(2)-acetyl-L-ornithine + 2-Oxoglutarate <=> 2-acetamido-5-oxopentanoate + L-glutamate in the cytosol. acetylornithine transaminase (EC 2.6.1.11), encoded by 1169321.3.1085_7.peg.
- ATP + L-glutamate => ADP + L-Glutamate 5-phosphate in the cytosol. glutamate 5-kinase (EC 2.7.2.11), encoded by 1169321.3.2216.peg.
- L-Glutamate 5-phosphate + H+ + NADPH <=> L-Glutamate 5-semialdehyde + NADP+ + phosphate in the cytosol. Glutamate-5-semialdehyde dehydrogenase, reversible (EC 1.2.1.41), encoded by 1169321.3.2217.peg.
- N(2)-acetyl-L-ornithine + L-glutamate <=> N-acetyl-L-glutamate(2-) + Ornithine in the cytosol. ornithine transacetylase (EC 2.3.1.35), encoded by 1169321.3.1086_17.peg.
- S-Adenosyl-L-methionine + H+ => S-Adenosylmethioninamine + CO2 in the cytosol. Adenosylmethionine Decarboxylase (EC 4.1.1.50), encoded by WC5_RS11290.
- Allophanate + H2O + 3 H+ => 2 CO2 + 2 Ammonium in the cytosol. allophanate hydrolase (EC 3.5.1.54), encoded by WC5_RS08720 and WC5_RS08725.
- 4-Guanidinobutanamide + H2O => 4-Guanidinobutanoate + Ammonium in the cytosol. amidase (EC 3.5.1.4), encoded by WC5_RS10670.
- H2O + 2-Phenylacetamide => Ammonium + phenylacetate in the cytosol. amidase (EC 3.5.1.4), encoded by WC5_RS10670.
- Acetamide + H2O => Acetate + Ammonium in the cytosol. amidase (EC 3.5.1.4), encoded by WC5_RS10670.
- Acrylamide + H2O => acrylate + Ammonium in the cytosol. amidase (EC 3.5.1.4), encoded by WC5_RS10670.
- L-arginine + H+ => agmatinium(2+) + CO2 in the cytosol. arginine decarboxylase (EC 4.1.1.19), encoded by WC5_RS16715 or WC5_RS18970.
- agmatinium(2+) + H2O => Putrescine + Urea in the cytosol. agmatinase (EC 3.5.3.11), encoded by WC5_RS18980.
- 2-Oxoglutarate + Putrescine => 4-Aminobutanal + L-glutamate in the cytosol. Putrescine Transaminase (EC 2.6.1.29), encoded by WC5_RS17890.
- H2O + 2 H+ + Urea => CO2 + 2 Ammonium in the cytosol. urease (EC 3.5.1.5), encoded by (WC5_RS20955 and WC5_RS20950 and WC5_RS20945) or (WC5_RS20925 and WC5_RS20935 and WC5_RS20940 and WC5_RS20930).
- L-arginine + Succinyl-CoA => CoA + H+ + N2-Succinyl-L-arginine in the cytosol. Arginine succinyltransferase (EC 2.3.1.109), encoded by WC5_RS06145.
- 2 H2O + 2 H+ + N2-Succinyl-L-arginine => CO2 + 2 Ammonium + N2-Succinyl-L-ornithine in the cytosol. Succinylarginine dihydrolase (EC 2.6.1.69), encoded by WC5_RS06135.
- 2-Oxoglutarate + N2-Succinyl-L-ornithine => L-glutamate + N2-Succinyl-L-glutamate 5-semialdehyde in the cytosol. Succinylornithine transaminase (EC 2.6.1.81), encoded by WC5_RS06150.
- H2O + NAD+ + N2-Succinyl-L-glutamate 5-semialdehyde => 2 H+ + NADH + N2-Succinyl-L-glutamate in the cytosol. Succinylglutamic semialdehyde dehydrogenase (EC 1.2.1.71), encoded by WC5_RS06140.
- H2O + N2-Succinyl-L-glutamate => L-glutamate + Succinate in the cytosol. Succinylglutamate desuccinylase (EC 3.5.1.96), encoded by WC5_RS06130.
- ATP + CO2 + Ammonium => ADP + Carbamoyl phosphate + 2 H+ in the cytosol. Carbamate kinase, encoded by WC5_RS10330 or WC5_RS09410.
- 2-Oxoglutarate + erythro-4-hydroxy-L-glutamate(1-) => 4-hydroxy-2-oxoglutarate(2-) + L-glutamate in the cytosol. L-Erythro-4-Hydroxyglutamate:2-Oxoglutarate Aminotransferase (EC 2.6.1.1), encoded by WC5_RS07645.
- 4-hydroxy-2-oxoglutarate(2-) <=> glyoxylate + Pyruvate in the cytosol. 2-dehydro-3-deoxy-phosphogluconate aldolase (EC 4.1.2.14), encoded by WC5_RS06610 and WC5_RS06610.
- gamma-glutamyl-gamma-butyraldehyde + H2O + NADP+ <=> gamma-glutamyl-gamma aminobutyric acid + 2 H+ + NADPH in the cytosol. gamma-glutamyl-gamma aminobutyric acid dehydrogenase (EC 1.2.1.-), encoded by WC5_RS04380.
- gamma-glutamyl-gamma-butyraldehyde + H2O + NAD+ <=> gamma-glutamyl-gamma aminobutyric acid + 2 H+ + NADH in the cytosol. Gamma-glutamyl-gamma aminobutyric acid dehydrogenase, NAD (EC 1.2.1.-), encoded by WC5_RS04380.
- 5-Methylthioadenosine + H2O => 5-Methylthio-D-ribose + Adenine in the cytosol. methylthioadenosine nucleosidase (EC 3.2.2.16), encoded by WC5_RS11080 and WC5_RS11080.
- NADP+ + L-proline <=> 1-Pyrroline-5-carboxylate + 2 H+ + NADPH in the cytosol. L-ProlineNADP+ 5-oxidoreductase (EC 1.5.1.2), encoded by WC5_RS10085.
- NAD+ + L-proline => 1-Pyrroline-5-carboxylate + 2 H+ + NADH in the cytosol. L-ProlineNAD+ 5-Oxidoreductase (EC 1.5.1.2, 1.5.99.8), encoded by WC5_RS10085.
- FAD + L-proline => 1-Pyrroline-5-carboxylate + FADH2 + H+ in the cytosol. Proline Dehydrogenase (EC 1.5.-.-, 1.5.99.8), encoded by WC5_RS07270.
- trans-4-hydroxy-L-proline + FAD <=> L-1-Pyrroline-3-hydroxy-5-carboxylate + FADH2 + H+ in the cytosol. Proline dehydrogenase (trans-4-Hydroxy-L-proline) (EC 1.5.99.8), encoded by WC5_RS07270.
- Glutathionylspermidine + H2O => Reduced glutathione + Spermidine in the cytosol. Glutathionylspermidine amidase (EC 3.5.1.78), encoded by WC5_RS18385.
- ATP + Reduced glutathione + Spermidine => ADP + Glutathionylspermidine + H+ + phosphate in the cytosol. Glutathionylspermidine synthetase (EC 6.3.1.8), encoded by WC5_RS18385.
- Acetyl-CoA + Spermidine => N(1)-acetylspermidinium(2+) + CoA + H+ in the cytosol. Spermidine acetyltransferase (EC 2.3.1.57), encoded by WC5_RS05370.
- Acetyl-CoA + Spermidine => CoA + H+ + N(8)-acetylspermidinium(2+) in the cytosol. Spermidine acetyltransferase (N8) (EC 2.3.1.57, 2.6.1.29), encoded by WC5_RS05370.

Genes: WC5_RS05220, 1169321.3.1085_7.peg, WC5_RS11290, WC5_RS18980, WC5_RS08720, WC5_RS08725, WC5_RS10670, WC5_RS16715, WC5_RS18970, WC5_RS06145, WC5_RS10330, WC5_RS09410, WC5_RS06610, WC5_RS07645, 1169321.3.2217.peg, WC5_RS04380, 1169321.3.2216.peg, WC5_RS18385, WC5_RS11080, 1169321.3.1086_17.peg, WC5_RS10085, WC5_RS07270, WC5_RS17890, WC5_RS06135, WC5_RS06130, WC5_RS06140, WC5_RS06150, WC5_RS05370, WC5_RS20955, WC5_RS20950, WC5_RS20945, WC5_RS20925, WC5_RS20935, WC5_RS20940, WC5_RS20930